One subsystem of AGORA2 Escherichia coli BCE030 MS 09, a genome-scale metabolic model of Escherichia coli BCE030 MS 09, version 2.01: 1157 reactions (part 1 of 6).

1. 1,5-Diaminopentane diffusion extracellular to periplasm
   1,5-Diaminopentane [extracellular space] ⇌ 1,5-Diaminopentane [periplasm]

2. Lysine/Cadaverine antiporter, periplasmatic
   1,5-Diaminopentane [cytosol] + proton [periplasm] + L-lysine [periplasm] ⇌ 1,5-Diaminopentane [periplasm] + proton [cytosol] + L-lysine [cytosol]

3. L-lysine reversible transport via proton symport, periplasmatic
   proton [periplasm] + L-lysine [periplasm] ⇌ proton [cytosol] + L-lysine [cytosol]

4. L-lysine transport out via proton antiport (cytoplasm to extracellular), periplasmatic
   proton [periplasm] + L-lysine [cytosol] → proton [cytosol] + L-lysine [periplasm]

5. L-lysine diffusion extracellular to periplasm
   L-lysine [extracellular space] ⇌ L-lysine [periplasm]

6. 1,5-Diaminopentane (cadaverine) export, periplasmatic
   1,5-Diaminopentane [cytosol] → 1,5-Diaminopentane [periplasm]

7. 1-hydroxy S-ibuprofen-glucuronide diffusion extracellular to periplasm
   1-hydroxy S-ibuprofen-glucuronide [extracellular space] ⇌ 1-hydroxy S-ibuprofen-glucuronide [periplasm]

8. Glucuronate transport in via proton symport (in),1-hydroxy S-ibuprofen-glucuronide, periplasmatic
   1-hydroxy S-ibuprofen-glucuronide [periplasm] + proton [periplasm] → 1-hydroxy S-ibuprofen-glucuronide [cytosol] + proton [cytosol]

9. beta-glucuronidase reaction product export,1-hydroxy S-ibuprofen, periplasmatic
   1-hydroxy S-ibuprofen [cytosol] → 1-hydroxy S-ibuprofen [periplasm]

10. 1-hydroxy S-ibuprofen diffusion extracellular to periplasm
   1-hydroxy S-ibuprofen [extracellular space] ⇌ 1-hydroxy S-ibuprofen [periplasm]

11. 1-OH-midazolam-glucuronide diffusion extracellular to periplasm
   1-OH-midazolam-glucuronide [extracellular space] ⇌ 1-OH-midazolam-glucuronide [periplasm]

12. Glucuronate transport in via proton symport 1-OH-midazolam-glucuronide, periplasmatic
   1-OH-midazolam-glucuronide [periplasm] + proton [periplasm] → 1-OH-midazolam-glucuronide [cytosol] + proton [cytosol]

13. beta-glucuronidase reaction product export 1-OH-midazolam, periplasmatic
   1-OH-midazolam [cytosol] → 1-OH-midazolam [periplasm]

14. 1-OH-midazolam diffusion extracellular to periplasm
   1-OH-midazolam [extracellular space] ⇌ 1-OH-midazolam [periplasm]

15. 2-Dehydro-3-deoxy-D-gluconate diffusion extracellular to periplasm
   2-Dehydro-3-deoxy-D-gluconate [extracellular space] ⇌ 2-Dehydro-3-deoxy-D-gluconate [periplasm]

16. 2-dehydro-3-deoxy-D-gluconate transport via proton symport, reversible, periplasmatic
   2-Dehydro-3-deoxy-D-gluconate [periplasm] + proton [periplasm] ⇌ 2-Dehydro-3-deoxy-D-gluconate [cytosol] + proton [cytosol]

17. 2-Demethylmenaquinone 8 diffusion extracellular to periplasm
   2-Demethylmenaquinone 8 [extracellular space] ⇌ 2-Demethylmenaquinone 8 [periplasm]

18. 2-Demethylmenaquinone 8 uptake via ABC transporter, periplasmatic
   2-Demethylmenaquinone 8 [periplasm] + ATP [cytosol] + Water [cytosol] → 2-Demethylmenaquinone 8 [cytosol] + ADP [cytosol] + proton [cytosol] + hydrogenphosphate [cytosol]

19. 2-hydroxy-atorvastatin-acyl-glucuronide diffusion extracellular to periplasm
   2-hydroxy-atorvastatin-acyl-glucuronide [extracellular space] ⇌ 2-hydroxy-atorvastatin-acyl-glucuronide [periplasm]

20. Glucuronate transport in via proton symport 2-hydroxy-atorvastatin-acyl-glucuronide, periplasmatic
   2-hydroxy-atorvastatin-acyl-glucuronide [periplasm] + proton [periplasm] → 2-hydroxy-atorvastatin-acyl-glucuronide [cytosol] + proton [cytosol]

21. beta-glucuronidase reaction product export 2-hydroxy-atorvastatin-acid / ortho-hydroxy-atorvastatin acid, periplasmatic
   2-hydroxy-atorvastatin-acid / ortho-hydroxy-atorvastatin acid [cytosol] → 2-hydroxy-atorvastatin-acid / ortho-hydroxy-atorvastatin acid [periplasm]

22. 2-hydroxy-atorvastatin-acid / ortho-hydroxy-atorvastatin acid diffusion extracellular to periplasm
   2-hydroxy-atorvastatin-acid / ortho-hydroxy-atorvastatin acid [extracellular space] ⇌ 2-hydroxy-atorvastatin-acid / ortho-hydroxy-atorvastatin acid [periplasm]

23. 2-hydroxy-atorvastatin-lactone-glucuronide diffusion extracellular to periplasm
   2-hydroxy-atorvastatin-lactone-glucuronide [extracellular space] ⇌ 2-hydroxy-atorvastatin-lactone-glucuronide [periplasm]

24. Glucuronate transport in via proton symport 2-hydroxy-atorvastatin-lactone-glucuronide, periplasmatic
   2-hydroxy-atorvastatin-lactone-glucuronide [periplasm] + proton [periplasm] → 2-hydroxy-atorvastatin-lactone-glucuronide [cytosol] + proton [cytosol]

25. beta-glucuronidase reaction product export 2-hydroxy-atorvastatin-lactone / ortho-hydroxy-atorvastatin lactone, periplasmatic
   2-hydroxy-atorvastatin-lactone / ortho-hydroxy-atorvastatin lactone [cytosol] → 2-hydroxy-atorvastatin-lactone / ortho-hydroxy-atorvastatin lactone [periplasm]

26. 2-hydroxy-atorvastatin-lactone / ortho-hydroxy-atorvastatin lactone diffusion extracellular to periplasm
   2-hydroxy-atorvastatin-lactone / ortho-hydroxy-atorvastatin lactone [extracellular space] ⇌ 2-hydroxy-atorvastatin-lactone / ortho-hydroxy-atorvastatin lactone [periplasm]

27. 2-hydroxy S-ibuprofen-glucuronide diffusion extracellular to periplasm
   2-hydroxy S-ibuprofen-glucuronide [extracellular space] ⇌ 2-hydroxy S-ibuprofen-glucuronide [periplasm]

28. Glucuronate transport in via proton symport (in),2-hydroxy S-ibuprofen-glucuronide, periplasmatic
   2-hydroxy S-ibuprofen-glucuronide [periplasm] + proton [periplasm] → 2-hydroxy S-ibuprofen-glucuronide [cytosol] + proton [cytosol]

29. beta-glucuronidase reaction product export,2-hydroxy-S-ibuprofen, periplasmatic
   2-hydroxy-S-ibuprofen [cytosol] → 2-hydroxy-S-ibuprofen [periplasm]

30. 2-hydroxy-S-ibuprofen diffusion extracellular to periplasm
   2-hydroxy-S-ibuprofen [extracellular space] ⇌ 2-hydroxy-S-ibuprofen [periplasm]

31. 2-Hydroxyphenylacetate diffusion extracellular to periplasm
   2-Hydroxyphenylacetate [extracellular space] ⇌ 2-Hydroxyphenylacetate [periplasm]

32. 2-Hydroxyphenylacetate transport in via proton symport reversible, periplasmatic
   2-Hydroxyphenylacetate [periplasm] + proton [periplasm] ⇌ 2-Hydroxyphenylacetate [cytosol] + proton [cytosol]

33. 2-Oxobutanoate diffusion extracellular to periplasm
   2-Oxobutanoate [extracellular space] ⇌ 2-Oxobutanoate [periplasm]

34. 2-Oxobutanoate transport via proton symport, reversible, periplasmatic
   2-Oxobutanoate [periplasm] + proton [periplasm] ⇌ 2-Oxobutanoate [cytosol] + proton [cytosol]

35. 2-Hydroxy Carbamazepine Glucuronide diffusion extracellular to periplasm
   2-Hydroxy Carbamazepine Glucuronide [extracellular space] ⇌ 2-Hydroxy Carbamazepine Glucuronide [periplasm]

36. Glucuronate transport in via proton symport 2-Hydroxy Carbamazepine Glucuronide, periplasmatic
   2-Hydroxy Carbamazepine Glucuronide [periplasm] + proton [periplasm] → 2-Hydroxy Carbamazepine Glucuronide [cytosol] + proton [cytosol]

37. beta-glucuronidase reaction product export 2-Hydroxycarbamazepine, periplasmatic
   2-Hydroxycarbamazepine [cytosol] → 2-Hydroxycarbamazepine [periplasm]

38. 2-Hydroxycarbamazepine diffusion extracellular to periplasm
   2-Hydroxycarbamazepine [extracellular space] ⇌ 2-Hydroxycarbamazepine [periplasm]

39. 2-Hydroxymetronidazole Glucuronide diffusion extracellular to periplasm
   2-Hydroxymetronidazole Glucuronide [extracellular space] ⇌ 2-Hydroxymetronidazole Glucuronide [periplasm]

40. Glucuronate transport in via proton symport 2-Hydroxymetronidazole Glucuronide, periplasmatic
   2-Hydroxymetronidazole Glucuronide [periplasm] + proton [periplasm] → 2-Hydroxymetronidazole Glucuronide [cytosol] + proton [cytosol]

41. beta-glucuronidase reaction product export 2-Hydroxymetronidazole, periplasmatic
   2-Hydroxymetronidazole [cytosol] → 2-Hydroxymetronidazole [periplasm]

42. 2-Hydroxymetronidazole diffusion extracellular to periplasm
   2-Hydroxymetronidazole [extracellular space] ⇌ 2-Hydroxymetronidazole [periplasm]

43. L-dopa diffusion extracellular to periplasm
   L-dopa [extracellular space] ⇌ L-dopa [periplasm]

44. L-Dopa/Dopamine antiport, periplasmatic
   L-dopa [periplasm] + Dopamine [cytosol] ⇌ L-dopa [cytosol] + Dopamine [periplasm]

45. Dopamine diffusion extracellular to periplasm
   Dopamine [extracellular space] ⇌ Dopamine [periplasm]

46. 3-hydroxy S-ibuprofen-glucuronide diffusion extracellular to periplasm
   3-hydroxy S-ibuprofen-glucuronide [extracellular space] ⇌ 3-hydroxy S-ibuprofen-glucuronide [periplasm]

47. Glucuronate transport in via proton symport (in),3-hydroxy S-ibuprofen-glucuronide, periplasmatic
   3-hydroxy S-ibuprofen-glucuronide [periplasm] + proton [periplasm] → 3-hydroxy S-ibuprofen-glucuronide [cytosol] + proton [cytosol]

48. beta-glucuronidase reaction product export,3-hydroxy S-ibuprofen, periplasmatic
   3-hydroxy S-ibuprofen [cytosol] → 3-hydroxy S-ibuprofen [periplasm]

49. 3-hydroxy S-ibuprofen diffusion extracellular to periplasm
   3-hydroxy S-ibuprofen [extracellular space] ⇌ 3-hydroxy S-ibuprofen [periplasm]

50. beta-glucuronidase reaction product export 3-methoxy-acetaminophen, periplasmatic
   3-methoxy-acetaminophen [cytosol] → 3-methoxy-acetaminophen [periplasm]

51. 3-methoxy-acetaminophen diffusion extracellular to periplasm
   3-methoxy-acetaminophen [extracellular space] ⇌ 3-methoxy-acetaminophen [periplasm]

52. 3-Hydroxy Carbamazepine Glucuronide diffusion extracellular to periplasm
   3-Hydroxy Carbamazepine Glucuronide [extracellular space] ⇌ 3-Hydroxy Carbamazepine Glucuronide [periplasm]

53. Glucuronate transport in via proton symport 3-Hydroxy Carbamazepine Glucuronide, periplasmatic
   3-Hydroxy Carbamazepine Glucuronide [periplasm] + proton [periplasm] → 3-Hydroxy Carbamazepine Glucuronide [cytosol] + proton [cytosol]

54. beta-glucuronidase reaction product export 3-Hydroxycarbamazepine, periplasmatic
   3-Hydroxycarbamazepine [cytosol] → 3-Hydroxycarbamazepine [periplasm]

55. 3-Hydroxycarbamazepine diffusion extracellular to periplasm
   3-Hydroxycarbamazepine [extracellular space] ⇌ 3-Hydroxycarbamazepine [periplasm]

56. 3-Hydroxydesloratadine Glucuronide diffusion extracellular to periplasm
   3-Hydroxydesloratadine Glucuronide [extracellular space] ⇌ 3-Hydroxydesloratadine Glucuronide [periplasm]

57. Glucuronate transport in via proton symport 3-Hydroxydesloratadine Glucuronide, periplasmatic
   3-Hydroxydesloratadine Glucuronide [periplasm] + proton [periplasm] → 3-Hydroxydesloratadine Glucuronide [cytosol] + proton [cytosol]

58. beta-glucuronidase reaction product export 3-Hydroxydesloratadine, periplasmatic
   3-Hydroxydesloratadine [cytosol] → 3-Hydroxydesloratadine [periplasm]

59. 3-Hydroxydesloratadine diffusion extracellular to periplasm
   3-Hydroxydesloratadine [extracellular space] ⇌ 3-Hydroxydesloratadine [periplasm]

60. 3-Hydroxy N-Desethylamiodarone Glucuronide (3-Hydroxy_MDEA_Glc) (M15) diffusion extracellular to periplasm
   3-Hydroxy N-Desethylamiodarone Glucuronide (3-Hydroxy_MDEA_Glc) (M15) [extracellular space] ⇌ 3-Hydroxy N-Desethylamiodarone Glucuronide (3-Hydroxy_MDEA_Glc) (M15) [periplasm]

61. Glucuronate transport in via proton symport 3-Hydroxy N-Desethylamiodarone Glucuronide (3-Hydroxy_MDEA_Glc) (M15), periplasmatic
   3-Hydroxy N-Desethylamiodarone Glucuronide (3-Hydroxy_MDEA_Glc) (M15) [periplasm] + proton [periplasm] → 3-Hydroxy N-Desethylamiodarone Glucuronide (3-Hydroxy_MDEA_Glc) (M15) [cytosol] + proton [cytosol]

62. beta-glucuronidase reaction product export 3-Hydroxy N-Desethylamiodarone (3-Hydroxy_MDEA) (M8), periplasmatic
   3-Hydroxy N-Desethylamiodarone (3-Hydroxy_MDEA) (M8) [cytosol] → 3-Hydroxy N-Desethylamiodarone (3-Hydroxy_MDEA) (M8) [periplasm]

63. 3-Hydroxy N-Desethylamiodarone (3-Hydroxy_MDEA) (M8) diffusion extracellular to periplasm
   3-Hydroxy N-Desethylamiodarone (3-Hydroxy_MDEA) (M8) [extracellular space] ⇌ 3-Hydroxy N-Desethylamiodarone (3-Hydroxy_MDEA) (M8) [periplasm]

64. 3-Hydroxymorphinan O-Glucuronide diffusion extracellular to periplasm
   3-Hydroxymorphinan O-Glucuronide [extracellular space] ⇌ 3-Hydroxymorphinan O-Glucuronide [periplasm]

65. Glucuronate transport in via proton symport 3-Hydroxymorphinan O-Glucuronide, periplasmatic
   3-Hydroxymorphinan O-Glucuronide [periplasm] + proton [periplasm] → 3-Hydroxymorphinan O-Glucuronide [cytosol] + proton [cytosol]

66. beta-glucuronidase reaction product export 3-Hydroxymorphinan, periplasmatic
   3-Hydroxymorphinan [cytosol] → 3-Hydroxymorphinan [periplasm]

67. 3-Hydroxymorphinan diffusion extracellular to periplasm
   3-Hydroxymorphinan [extracellular space] ⇌ 3-Hydroxymorphinan [periplasm]

68. 4-Aminobutanoate diffusion extracellular to periplasm
   4-Aminobutanoate [extracellular space] ⇌ 4-Aminobutanoate [periplasm]

69. 4-aminobutyrate reversible transport in via proton symport, irreversible, periplasmatic
   4-Aminobutanoate [periplasm] + proton [periplasm] → 4-Aminobutanoate [cytosol] + proton [cytosol]

70. 4-aminobutyrate/glutamate antiport, periplasmatic
   4-Aminobutanoate [cytosol] + L-glutamate [periplasm] ⇌ 4-Aminobutanoate [periplasm] + L-glutamate [cytosol]

71. 4-Aminobenzoate diffusion extracellular to periplasm
   4-Aminobenzoate [extracellular space] ⇌ 4-Aminobenzoate [periplasm]

72. 4-aminobenzoic acid transport via proton symport, periplasmatic
   4-Aminobenzoate [periplasm] + proton [periplasm] → 4-Aminobenzoate [cytosol] + proton [cytosol]

73. 4-Dehydroxytempol 1-O-Glucuronide diffusion extracellular to periplasm
   4-Dehydroxytempol 1-O-Glucuronide [extracellular space] ⇌ 4-Dehydroxytempol 1-O-Glucuronide [periplasm]

74. Glucuronate transport in via proton symport 4-Dehydroxytempol 1-O-Glucuronide, periplasmatic
   4-Dehydroxytempol 1-O-Glucuronide [periplasm] + proton [periplasm] → 4-Dehydroxytempol 1-O-Glucuronide [cytosol] + proton [cytosol]

75. beta-glucuronidase reaction product export 4-Dehydroxytempol, periplasmatic
   4-Dehydroxytempol [cytosol] → 4-Dehydroxytempol [periplasm]

76. 4-Dehydroxytempol diffusion extracellular to periplasm
   4-Dehydroxytempol [extracellular space] ⇌ 4-Dehydroxytempol [periplasm]

77. 4-OH-midazolam-glucuronide diffusion extracellular to periplasm
   4-OH-midazolam-glucuronide [extracellular space] ⇌ 4-OH-midazolam-glucuronide [periplasm]

78. Glucuronate transport in via proton symport 4-OH-midazolam-glucuronide, periplasmatic
   4-OH-midazolam-glucuronide [periplasm] + proton [periplasm] → 4-OH-midazolam-glucuronide [cytosol] + proton [cytosol]

79. beta-glucuronidase reaction product export 4-OH-midazolam, periplasmatic
   4-OH-midazolam [cytosol] → 4-OH-midazolam [periplasm]

80. 4-OH-midazolam diffusion extracellular to periplasm
   4-OH-midazolam [extracellular space] ⇌ 4-OH-midazolam [periplasm]

81. 4-Hydroxydiclofenac Glucuronide diffusion extracellular to periplasm
   4-Hydroxydiclofenac Glucuronide [extracellular space] ⇌ 4-Hydroxydiclofenac Glucuronide [periplasm]

82. Glucuronate transport in via proton symport 4-Hydroxydiclofenac Glucuronide, periplasmatic
   4-Hydroxydiclofenac Glucuronide [periplasm] + proton [periplasm] → 4-Hydroxydiclofenac Glucuronide [cytosol] + proton [cytosol]

83. beta-glucuronidase reaction product export 4-Hydroxydiclofenac, periplasmatic
   4-Hydroxydiclofenac [cytosol] → 4-Hydroxydiclofenac [periplasm]

84. 4-Hydroxydiclofenac diffusion extracellular to periplasm
   4-Hydroxydiclofenac [extracellular space] ⇌ 4-Hydroxydiclofenac [periplasm]

85. 4-Hydroxybenzyl Ketoprofen Glucuronide diffusion extracellular to periplasm
   4-Hydroxybenzyl Ketoprofen Glucuronide [extracellular space] ⇌ 4-Hydroxybenzyl Ketoprofen Glucuronide [periplasm]

86. Glucuronate transport in via proton symport 4-Hydroxybenzyl Ketoprofen Glucuronide, periplasmatic
   4-Hydroxybenzyl Ketoprofen Glucuronide [periplasm] + proton [periplasm] → 4-Hydroxybenzyl Ketoprofen Glucuronide [cytosol] + proton [cytosol]

87. beta-glucuronidase reaction product export 4-Hydroxybenzyl Ketoprofen, periplasmatic
   4-Hydroxybenzyl Ketoprofen [cytosol] → 4-Hydroxybenzyl Ketoprofen [periplasm]

88. 4-Hydroxybenzyl Ketoprofen diffusion extracellular to periplasm
   4-Hydroxybenzyl Ketoprofen [extracellular space] ⇌ 4-Hydroxybenzyl Ketoprofen [periplasm]

89. 4-Hydroxy Levamisole Glucuronide diffusion extracellular to periplasm
   4-Hydroxy Levamisole Glucuronide [extracellular space] ⇌ 4-Hydroxy Levamisole Glucuronide [periplasm]

90. Glucuronate transport in via proton symport 4-Hydroxy Levamisole Glucuronide, periplasmatic
   4-Hydroxy Levamisole Glucuronide [periplasm] + proton [periplasm] → 4-Hydroxy Levamisole Glucuronide [cytosol] + proton [cytosol]

91. beta-glucuronidase reaction product export 4-Hydroxy Levamisole (M1), periplasmatic
   4-Hydroxy Levamisole (M1) [cytosol] → 4-Hydroxy Levamisole (M1) [periplasm]

92. 4-Hydroxy Levamisole (M1) diffusion extracellular to periplasm
   4-Hydroxy Levamisole (M1) [extracellular space] ⇌ 4-Hydroxy Levamisole (M1) [periplasm]

93. 4-Hydroxymethamphetamine Glucuronide diffusion extracellular to periplasm
   4-Hydroxymethamphetamine Glucuronide [extracellular space] ⇌ 4-Hydroxymethamphetamine Glucuronide [periplasm]

94. Glucuronate transport in via proton symport 4-Hydroxymethamphetamine Glucuronide, periplasmatic
   4-Hydroxymethamphetamine Glucuronide [periplasm] + proton [periplasm] → 4-Hydroxymethamphetamine Glucuronide [cytosol] + proton [cytosol]

95. beta-glucuronidase reaction product export 4-Hydroxymethamphetamine, periplasmatic
   4-Hydroxymethamphetamine [cytosol] → 4-Hydroxymethamphetamine [periplasm]

96. 4-Hydroxymethamphetamine diffusion extracellular to periplasm
   4-Hydroxymethamphetamine [extracellular space] ⇌ 4-Hydroxymethamphetamine [periplasm]

97. 4-Hydroxypropranolol Glucuronide diffusion extracellular to periplasm
   4-Hydroxypropranolol Glucuronide [extracellular space] ⇌ 4-Hydroxypropranolol Glucuronide [periplasm]

98. Glucuronate transport in via proton symport 4-Hydroxypropranolol Glucuronide, periplasmatic
   4-Hydroxypropranolol Glucuronide [periplasm] + proton [periplasm] → 4-Hydroxypropranolol Glucuronide [cytosol] + proton [cytosol]

99. beta-glucuronidase reaction product export 4-Hydroxypropanolol, periplasmatic
   4-Hydroxypropanolol [cytosol] → 4-Hydroxypropanolol [periplasm]

100. 4-Hydroxypropanolol diffusion extracellular to periplasm
   4-Hydroxypropanolol [extracellular space] ⇌ 4-Hydroxypropanolol [periplasm]

101. 4-Hydroxy Triazolam Glucuronide diffusion extracellular to periplasm
   4-Hydroxy Triazolam Glucuronide [extracellular space] ⇌ 4-Hydroxy Triazolam Glucuronide [periplasm]

102. Glucuronate transport in via proton symport 4-Hydroxy Triazolam Glucuronide, periplasmatic
   4-Hydroxy Triazolam Glucuronide [periplasm] + proton [periplasm] → 4-Hydroxy Triazolam Glucuronide [cytosol] + proton [cytosol]

103. beta-glucuronidase reaction product export 4-Hydroxytriazolam, periplasmatic
   4-Hydroxytriazolam [cytosol] → 4-Hydroxytriazolam [periplasm]

104. 4-Hydroxytriazolam diffusion extracellular to periplasm
   4-Hydroxytriazolam [extracellular space] ⇌ 4-Hydroxytriazolam [periplasm]

105. 4-Hydroxyvoriconazole Glucuronide diffusion extracellular to periplasm
   4-Hydroxyvoriconazole Glucuronide [extracellular space] ⇌ 4-Hydroxyvoriconazole Glucuronide [periplasm]

106. Glucuronate transport in via proton symport 4-Hydroxyvoriconazole Glucuronide, periplasmatic
   4-Hydroxyvoriconazole Glucuronide [periplasm] + proton [periplasm] → 4-Hydroxyvoriconazole Glucuronide [cytosol] + proton [cytosol]

107. beta-glucuronidase reaction product export 4-Hydroxyvoriconazole, periplasmatic
   4-Hydroxyvoriconazole [cytosol] → 4-Hydroxyvoriconazole [periplasm]

108. 4-Hydroxyvoriconazole diffusion extracellular to periplasm
   4-Hydroxyvoriconazole [extracellular space] ⇌ 4-Hydroxyvoriconazole [periplasm]

109. 5-aminosalicylic acid (Mesalamine) diffusion extracellular to periplasm
   5-Aminosalicylic Acid (Mesalamine) [extracellular space] ⇌ 5-Aminosalicylic Acid (Mesalamine) [periplasm]

110. 5-aminosalicylic acid permease, periplasmatic
   5-Aminosalicylic Acid (Mesalamine) [periplasm] ⇌ 5-Aminosalicylic Acid (Mesalamine) [cytosol]

111. 5-Fluorouracil diffusion extracellular to periplasm
   5-Fluorouracil [extracellular space] ⇌ 5-Fluorouracil [periplasm]

112. 5-Fluorouracil transport via Faciliated Diffusion, periplasmatic
   5-Fluorouracil [periplasm] ⇌ 5-Fluorouracil [cytosol]

113. 5-Methyltetrahydrofolate diffusion extracellular to periplasm
   5-Methyltetrahydrofolate [extracellular space] ⇌ 5-Methyltetrahydrofolate [periplasm]

114. 5-hydroxy-fluvastatin-glucuronide diffusion extracellular to periplasm
   5-hydroxy-fluvastatin-glucuronide [extracellular space] ⇌ 5-hydroxy-fluvastatin-glucuronide [periplasm]

115. Glucuronate transport in via proton symport 5-hydroxy-fluvastatin-glucuronide, periplasmatic
   5-hydroxy-fluvastatin-glucuronide [periplasm] + proton [periplasm] → 5-hydroxy-fluvastatin-glucuronide [cytosol] + proton [cytosol]

116. beta-glucuronidase reaction product export 5-hydroxy-fluvastatin, periplasmatic
   5-hydroxy-fluvastatin [cytosol] → 5-hydroxy-fluvastatin [periplasm]

117. 5-hydroxy-fluvastatin diffusion extracellular to periplasm
   5-hydroxy-fluvastatin [extracellular space] ⇌ 5-hydroxy-fluvastatin [periplasm]

118. 5-Hydroxy-Sulfapyridine-O-Glucuronide diffusion extracellular to periplasm
   5-Hydroxy-Sulfapyridine-O-Glucuronide [extracellular space] ⇌ 5-Hydroxy-Sulfapyridine-O-Glucuronide [periplasm]

119. Glucuronate transport in via proton symport 5-Hydroxy-Sulfapyridine-O-Glucuronide, periplasmatic
   5-Hydroxy-Sulfapyridine-O-Glucuronide [periplasm] + proton [periplasm] → 5-Hydroxy-Sulfapyridine-O-Glucuronide [cytosol] + proton [cytosol]

120. beta-glucuronidase reaction product export 5-Hydroxy-Sulfapyridine, periplasmatic
   5-Hydroxy-Sulfapyridine [cytosol] → 5-Hydroxy-Sulfapyridine [periplasm]

121. 5-Hydroxy-Sulfapyridine diffusion extracellular to periplasm
   5-Hydroxy-Sulfapyridine [extracellular space] ⇌ 5-Hydroxy-Sulfapyridine [periplasm]

122. 6-beta-OH-gliclazide-glucuronide diffusion extracellular to periplasm
   6-beta-OH-gliclazide-glucuronide [extracellular space] ⇌ 6-beta-OH-gliclazide-glucuronide [periplasm]

123. Glucuronate transport in via proton symport 6-beta-OH-gliclazide-glucuronide, periplasmatic
   6-beta-OH-gliclazide-glucuronide [periplasm] + proton [periplasm] → 6-beta-OH-gliclazide-glucuronide [cytosol] + proton [cytosol]

124. beta-glucuronidase reaction product export 6-beta-OH-gliclazide, periplasmatic
   6-beta-OH-gliclazide [cytosol] → 6-beta-OH-gliclazide [periplasm]

125. 6-beta-OH-gliclazide diffusion extracellular to periplasm
   6-beta-OH-gliclazide [extracellular space] ⇌ 6-beta-OH-gliclazide [periplasm]

126. 6-hydroxy-fluvastatin-glucuronide diffusion extracellular to periplasm
   6-hydroxy-fluvastatin-glucuronide [extracellular space] ⇌ 6-hydroxy-fluvastatin-glucuronide [periplasm]

127. Glucuronate transport in via proton symport 6-hydroxy-fluvastatin-glucuronide, periplasmatic
   6-hydroxy-fluvastatin-glucuronide [periplasm] + proton [periplasm] → 6-hydroxy-fluvastatin-glucuronide [cytosol] + proton [cytosol]

128. beta-glucuronidase reaction product export 6-hydroxy-fluvastatin, periplasmatic
   6-hydroxy-fluvastatin [cytosol] → 6-hydroxy-fluvastatin [periplasm]

129. 6-hydroxy-fluvastatin diffusion extracellular to periplasm
   6-hydroxy-fluvastatin [extracellular space] ⇌ 6-hydroxy-fluvastatin [periplasm]

130. 7-Aminoclonazepam diffusion extracellular to periplasm
   7-Aminoclonazepam [extracellular space] ⇌ 7-Aminoclonazepam [periplasm]

131. 7-beta-OH-gliclazide-glucuronide diffusion extracellular to periplasm
   7-beta-OH-gliclazide-glucuronide [extracellular space] ⇌ 7-beta-OH-gliclazide-glucuronide [periplasm]

132. Glucuronate transport in via proton symport (in),7-beta-OH-gliclazide-glucuronide, periplasmatic
   7-beta-OH-gliclazide-glucuronide [periplasm] + proton [periplasm] → 7-beta-OH-gliclazide-glucuronide [cytosol] + proton [cytosol]

133. beta-glucuronidase reaction product export,7-beta-OH-gliclazide, periplasmatic
   7-beta-OH-gliclazide [cytosol] → 7-beta-OH-gliclazide [periplasm]

134. 7-beta-OH-gliclazide diffusion extracellular to periplasm
   7-beta-OH-gliclazide [extracellular space] ⇌ 7-beta-OH-gliclazide [periplasm]

135. 7-Dehydrochenodeoxycholate diffusion extracellular to periplasm
   7-Dehydrochenodeoxycholate [extracellular space] ⇌ 7-Dehydrochenodeoxycholate [periplasm]

136. 3alpha,12alpha-Dihydroxy-7-oxo-5beta-cholanate diffusion extracellular to periplasm
   3alpha,12alpha-Dihydroxy-7-oxo-5beta-cholanate [extracellular space] ⇌ 3alpha,12alpha-Dihydroxy-7-oxo-5beta-cholanate [periplasm]

137. Bile acid transport, 7-Dehydrocholate, periplasmatic
   3alpha,12alpha-Dihydroxy-7-oxo-5beta-cholanate [periplasm] + proton [periplasm] ⇌ 3alpha,12alpha-Dihydroxy-7-oxo-5beta-cholanate [cytosol] + proton [cytosol]

138. 7-hydroxy-Efavirenz Glucuronide diffusion extracellular to periplasm
   7-hydroxy-Efavirenz Glucuronide [extracellular space] ⇌ 7-hydroxy-Efavirenz Glucuronide [periplasm]

139. Glucuronate transport in via proton symport 7-hydroxy-Efavirenz Glucuronide, periplasmatic
   7-hydroxy-Efavirenz Glucuronide [periplasm] + proton [periplasm] → 7-hydroxy-Efavirenz Glucuronide [cytosol] + proton [cytosol]

140. beta-glucuronidase reaction product export 7-hydroxy-Efavirenz, periplasmatic
   7-hydroxy-Efavirenz [cytosol] → 7-hydroxy-Efavirenz [periplasm]

141. 7-hydroxy-Efavirenz diffusion extracellular to periplasm
   7-hydroxy-Efavirenz [extracellular space] ⇌ 7-hydroxy-Efavirenz [periplasm]

142. 8,14-Dihydroxyefavirenz Glucuronide diffusion extracellular to periplasm
   8,14-Dihydroxyefavirenz Glucuronide [extracellular space] ⇌ 8,14-Dihydroxyefavirenz Glucuronide [periplasm]

143. Glucuronate transport in via proton symport 8 14-Dihydroxyefavirenz Glucuronide, periplasmatic
   8,14-Dihydroxyefavirenz Glucuronide [periplasm] + proton [periplasm] → 8,14-Dihydroxyefavirenz Glucuronide [cytosol] + proton [cytosol]

144. beta-glucuronidase reaction product export 8 14-Dihydroxyefavirenz, periplasmatic
   8,14-Dihydroxyefavirenz [cytosol] → 8,14-Dihydroxyefavirenz [periplasm]

145. 8,14-Dihydroxyefavirenz diffusion extracellular to periplasm
   8,14-Dihydroxyefavirenz [extracellular space] ⇌ 8,14-Dihydroxyefavirenz [periplasm]

146. 8-hydroxy-Efavirenz Glucuronide diffusion extracellular to periplasm
   8-hydroxy-Efavirenz Glucuronide [extracellular space] ⇌ 8-hydroxy-Efavirenz Glucuronide [periplasm]

147. Glucuronate transport in via proton symport 8-hydroxy-Efavirenz Glucuronide, periplasmatic
   8-hydroxy-Efavirenz Glucuronide [periplasm] + proton [periplasm] → 8-hydroxy-Efavirenz Glucuronide [cytosol] + proton [cytosol]

148. beta-glucuronidase reaction product export 8-hydroxy-Efavirenz, periplasmatic
   8-hydroxy-Efavirenz [cytosol] → 8-hydroxy-Efavirenz [periplasm]

149. 8-hydroxy-Efavirenz diffusion extracellular to periplasm
   8-hydroxy-Efavirenz [extracellular space] ⇌ 8-hydroxy-Efavirenz [periplasm]

150. N-Acetyl-5-Aminosalicylic Acid permease, periplasmatic
   N-Acetyl-5-Aminosalicylic Acid [cytosol] ⇌ N-Acetyl-5-Aminosalicylic Acid [periplasm]

151. N-Acetyl-5-Aminosalicylic Acid diffusion extracellular to periplasm
   N-Acetyl-5-Aminosalicylic Acid [extracellular space] ⇌ N-Acetyl-5-Aminosalicylic Acid [periplasm]

152. acetoacetate diffusion extracellular to periplasm
   Acetoacetate [extracellular space] ⇌ Acetoacetate [periplasm]

153. Acetoacetate Transport via Proton Symport, periplasmatic
   Acetoacetate [periplasm] + proton [periplasm] ⇌ Acetoacetate [cytosol] + proton [cytosol]

154. acetaldehyde diffusion extracellular to periplasm
   Acetaldehyde [extracellular space] ⇌ Acetaldehyde [periplasm]

155. Acetaldehyde Reversible Transport, periplasmatic
   Acetaldehyde [periplasm] ⇌ Acetaldehyde [cytosol]

156. N-acetyl-D-glucosamine diffusion extracellular to periplasm
   N-acetyl-D-glucosamine [extracellular space] ⇌ N-acetyl-D-glucosamine [periplasm]

157. N-Acetyl-D-glucosamine transport via PEP:Pyr PTS, periplasmatic
   N-acetyl-D-glucosamine [periplasm] + Phosphoenolpyruvate [cytosol] → N-acetyl-D-glucosamine 6-phosphate(2-) [cytosol] + Pyruvate [cytosol]

158. N-Acetylisoniazid permease, periplasmatic
   N-Acetylisoniazid [cytosol] ⇌ N-Acetylisoniazid [periplasm]

159. N-Acetylisoniazid diffusion extracellular to periplasm
   N-Acetylisoniazid [extracellular space] ⇌ N-Acetylisoniazid [periplasm]

160. Acetaminophen glucuronide diffusion extracellular to periplasm
   Acetaminophen glucuronide [extracellular space] ⇌ Acetaminophen glucuronide [periplasm]

161. Glucuronate transport in via proton symport Acetaminophen glucuronide, periplasmatic
   Acetaminophen glucuronide [periplasm] + proton [periplasm] → Acetaminophen glucuronide [cytosol] + proton [cytosol]

162. Acetaminophen Glucuronide diffusion extracellular to periplasm
   Acetaminophen Glucuronide [extracellular space] ⇌ Acetaminophen Glucuronide [periplasm]

163. Glucuronate transport in via proton symport Acetaminophen Glucuronide, periplasmatic
   Acetaminophen Glucuronide [periplasm] + proton [periplasm] → Acetaminophen Glucuronide [cytosol] + proton [cytosol]

164. beta-glucuronidase reaction product export Acetaminophen, periplasmatic
   acetaminophen/ paracetamol [cytosol] → acetaminophen/ paracetamol [periplasm]

165. acetaminophen/ paracetamol diffusion extracellular to periplasm
   acetaminophen/ paracetamol [extracellular space] ⇌ acetaminophen/ paracetamol [periplasm]

166. Acetyl 4-Aminobenzoylglycine Glucuronide diffusion extracellular to periplasm
   Acetyl 4-Aminobenzoylglycine Glucuronide [extracellular space] ⇌ Acetyl 4-Aminobenzoylglycine Glucuronide [periplasm]

167. Glucuronate transport in via proton symport Acetyl 4-Aminobenzoylglycine Glucuronide, periplasmatic
   Acetyl 4-Aminobenzoylglycine Glucuronide [periplasm] + proton [periplasm] → Acetyl 4-Aminobenzoylglycine Glucuronide [cytosol] + proton [cytosol]

168. beta-glucuronidase reaction product export Acetyl 4-Aminobenzoylglycine, periplasmatic
   Acetyl 4-Aminobenzoylglycine [cytosol] → Acetyl 4-Aminobenzoylglycine [periplasm]

169. Acetyl 4-Aminobenzoylglycine diffusion extracellular to periplasm
   Acetyl 4-Aminobenzoylglycine [extracellular space] ⇌ Acetyl 4-Aminobenzoylglycine [periplasm]

170. acetate diffusion extracellular to periplasm
   Acetate [extracellular space] ⇌ Acetate [periplasm]

171. acetate transporter, periplasmatic
   Acetate [periplasm] ⇌ Acetate [cytosol]

172. Adenosine diffusion extracellular to periplasm
   Adenosine [extracellular space] ⇌ Adenosine [periplasm]

173. Adenosine Transport Cnt3, periplasmatic
   Adenosine [periplasm] + proton [periplasm] ⇌ Adenosine [cytosol] + proton [cytosol]

174. Adenosylcobalamin diffusion extracellular to periplasm
   Adenosylcobalamin [extracellular space] ⇌ Adenosylcobalamin [periplasm]

175. Adenosylcobalamin transport via ABC system, periplasmatic
   Adenosylcobalamin [periplasm] + ATP [cytosol] + Water [cytosol] → Adenosylcobalamin [cytosol] + ADP [cytosol] + proton [cytosol] + hydrogenphosphate [cytosol]

176. Release of B12 by SIMPle Diffusion, periplasmatic
   Adenosylcobalamin [cytosol] → Adenosylcobalamin [periplasm]

177. 2-Oxoglutarate diffusion extracellular to periplasm
   2-Oxoglutarate [extracellular space] ⇌ 2-Oxoglutarate [periplasm]

178. 2-oxoglutarate reversible transport via symport, periplasmatic
   2-Oxoglutarate [periplasm] + proton [periplasm] ⇌ 2-Oxoglutarate [cytosol] + proton [cytosol]

179. L-alanyl-L-aspartate diffusion extracellular to periplasm
   L-alanyl-L-aspartate [extracellular space] ⇌ L-alanyl-L-aspartate [periplasm]

180. L-alanyl-L-aspartate transport via ABC system, periplasmatic
   L-alanyl-L-aspartate [periplasm] + ATP [cytosol] + Water [cytosol] → ADP [cytosol] + L-alanyl-L-aspartate [cytosol] + proton [cytosol] + hydrogenphosphate [cytosol]

181. L-alanyl-L-glutamine diffusion extracellular to periplasm
   L-alanyl-L-glutamine [extracellular space] ⇌ L-alanyl-L-glutamine [periplasm]

182. L-alanyl-L-glutamine transport via ABC system, periplasmatic
   L-alanyl-L-glutamine [periplasm] + ATP [cytosol] + Water [cytosol] → ADP [cytosol] + L-alanyl-L-glutamine [cytosol] + proton [cytosol] + hydrogenphosphate [cytosol]

183. L-alanyl-L-glutamate diffusion extracellular to periplasm
   L-alanyl-L-glutamate [extracellular space] ⇌ L-alanyl-L-glutamate [periplasm]

184. L-alanyl-L-glutamate transport via ABC system, periplasmatic
   L-alanyl-L-glutamate [periplasm] + ATP [cytosol] + Water [cytosol] → ADP [cytosol] + L-alanyl-L-glutamate [cytosol] + proton [cytosol] + hydrogenphosphate [cytosol]

185. L-alanylglycine diffusion extracellular to periplasm
   L-alanylglycine [extracellular space] ⇌ L-alanylglycine [periplasm]

186. L-alanylglycine transport via ABC system, periplasmatic
   L-alanylglycine [periplasm] + ATP [cytosol] + Water [cytosol] → ADP [cytosol] + L-alanylglycine [cytosol] + proton [cytosol] + hydrogenphosphate [cytosol]

187. L-alanyl-L-histidine diffusion extracellular to periplasm
   L-alanyl-L-histidine [extracellular space] ⇌ L-alanyl-L-histidine [periplasm]

188. L-alanyl-L-histidine transport via ABC system, periplasmatic
   L-alanyl-L-histidine [periplasm] + ATP [cytosol] + Water [cytosol] → ADP [cytosol] + L-alanyl-L-histidine [cytosol] + proton [cytosol] + hydrogenphosphate [cytosol]

189. L-alanyl-L-leucine diffusion extracellular to periplasm
   L-alanyl-L-leucine [extracellular space] ⇌ L-alanyl-L-leucine [periplasm]

190. L-alanyl-L-leucine transport via ABC system, periplasmatic
   L-alanyl-L-leucine [periplasm] + ATP [cytosol] + Water [cytosol] → ADP [cytosol] + L-alanyl-L-leucine [cytosol] + proton [cytosol] + hydrogenphosphate [cytosol]

191. L-alanyl-L-threonine diffusion extracellular to periplasm
   L-alanyl-L-threonine [extracellular space] ⇌ L-alanyl-L-threonine [periplasm]

192. L-alanyl-L-threonine transport via ABC system, periplasmatic
   L-alanyl-L-threonine [periplasm] + ATP [cytosol] + Water [cytosol] → ADP [cytosol] + L-alanyl-L-threonine [cytosol] + proton [cytosol] + hydrogenphosphate [cytosol]

193. D-alanine diffusion extracellular to periplasm
   D-alanine [extracellular space] ⇌ D-alanine [periplasm]

194. D-Alanine Transport via Proton Symport, periplasmatic
   D-alanine [periplasm] + proton [periplasm] ⇌ D-alanine [cytosol] + proton [cytosol]

195. L-alanine diffusion extracellular to periplasm
   L-alanine [extracellular space] ⇌ L-alanine [periplasm]

196. Transport of Alanine via Pat4, periplasmatic
   L-alanine [periplasm] ⇌ L-alanine [cytosol]

197. L-alanine transport in via proton symport, periplasmatic
   L-alanine [periplasm] + proton [periplasm] → L-alanine [cytosol] + proton [cytosol]

198. Allantoin diffusion extracellular to periplasm
   Allantoin [extracellular space] ⇌ Allantoin [periplasm]

199. Allatoin transport in via proton symport, periplasmatic
   Allantoin [periplasm] + proton [periplasm] ⇌ Allantoin [cytosol] + proton [cytosol]

200. 4-Hydroxyalprazolam Glucuronide diffusion extracellular to periplasm
   4-Hydroxyalprazolam Glucuronide [extracellular space] ⇌ 4-Hydroxyalprazolam Glucuronide [periplasm]

201. Glucuronate transport in via proton symport 4-Hydroxyalprazolam Glucuronide, periplasmatic
   4-Hydroxyalprazolam Glucuronide [periplasm] + proton [periplasm] → 4-Hydroxyalprazolam Glucuronide [cytosol] + proton [cytosol]

202. beta-glucuronidase reaction product export 4-Hydroxyalprazolam, periplasmatic
   4-Hydroxyalprazolam [cytosol] → 4-Hydroxyalprazolam [periplasm]

203. 4-Hydroxyalprazolam diffusion extracellular to periplasm
   4-Hydroxyalprazolam [extracellular space] ⇌ 4-Hydroxyalprazolam [periplasm]

204. Alpha-Hydroxyalprazolam Glucuronide diffusion extracellular to periplasm
   Alpha-Hydroxyalprazolam Glucuronide [extracellular space] ⇌ Alpha-Hydroxyalprazolam Glucuronide [periplasm]

205. Glucuronate transport in via proton symport Alpha-Hydroxyalprazolam Glucuronide, periplasmatic
   Alpha-Hydroxyalprazolam Glucuronide [periplasm] + proton [periplasm] → Alpha-Hydroxyalprazolam Glucuronide [cytosol] + proton [cytosol]

206. beta-glucuronidase reaction product export Alpha-Hydroxyalprazolam, periplasmatic
   Alpha-Hydroxyalprazolam [cytosol] → Alpha-Hydroxyalprazolam [periplasm]

207. Alpha-Hydroxyalprazolam diffusion extracellular to periplasm
   Alpha-Hydroxyalprazolam [extracellular space] ⇌ Alpha-Hydroxyalprazolam [periplasm]

208. Desmethylalfentanil Glucuronide (AM14 Glucuronide) diffusion extracellular to periplasm
   Desmethylalfentanil Glucuronide (AM14 Glucuronide) [extracellular space] ⇌ Desmethylalfentanil Glucuronide (AM14 Glucuronide) [periplasm]

209. Glucuronate transport in via proton symport Desmethylalfentanil Glucuronide (AM14 Glucuronide), periplasmatic
   Desmethylalfentanil Glucuronide (AM14 Glucuronide) [periplasm] + proton [periplasm] → Desmethylalfentanil Glucuronide (AM14 Glucuronide) [cytosol] + proton [cytosol]

210. beta-glucuronidase reaction product export Desmethylalfentanil (AM14), periplasmatic
   Desmethylalfentanil (AM14) [cytosol] → Desmethylalfentanil (AM14) [periplasm]

211. Desmethylalfentanil (AM14) diffusion extracellular to periplasm
   Desmethylalfentanil (AM14) [extracellular space] ⇌ Desmethylalfentanil (AM14) [periplasm]

212. beta-glucuronidase reaction product export AM1c (cyclosporine), periplasmatic
   AM1c (cyclosporine) [cytosol] → AM1c (cyclosporine) [periplasm]

213. AM1c (cyclosporine) diffusion extracellular to periplasm
   AM1c (cyclosporine) [extracellular space] ⇌ AM1c (cyclosporine) [periplasm]

214. AM1c-glucuronide (cyclosporine) diffusion extracellular to periplasm
   AM1c-glucuronide (cyclosporine) [extracellular space] ⇌ AM1c-glucuronide (cyclosporine) [periplasm]

215. Glucuronate transport in via proton symport AM1c-glucuronide (cyclosporine), periplasmatic
   AM1c-glucuronide (cyclosporine) [periplasm] + proton [periplasm] → AM1c-glucuronide (cyclosporine) [cytosol] + proton [cytosol]

Subsystem: Transport, periplasmatic